AGORA2 Blautia nov ERR2230130: Sulfur metabolism
Organism: Blautia nov ERR2230130
3 reactions and 7 genes.

reaction | equation | compartment | EC | gene rule | PMID
AMP,sulfite:(FAD) oxidoreductase | AMP + Flavin adenine dinucleotide oxidized + 2 proton + Sulfite ⇌ 5-adenylyl sulfate(2-) + Flavin adenine dinucleotide reduced | cytosol | 1.8.99.2 | ERR2230130.contigs.RAST.CDS.78 and ERR2230130.contigs.RAST.CDS.77 | -
Sulfate adenyltransferase | ATP + GTP + Water + sulfate → 5-adenylyl sulfate(2-) + GDP + hydrogenphosphate + Diphosphate | cytosol | 2.7.7.4 | ERR2230130.contigs.RAST.CDS.79 and ERR2230130.contigs.RAST.CDS.80 | -
Thioredoxin reductase (EC 1.8.1.9) | proton + Nicotinamide adenine dinucleotide phosphate - reduced + Oxidized thioredoxin ⇌ Nicotinamide adenine dinucleotide phosphate + Reduced thioredoxin | cytosol | 1.8.1.9 | ERR2230130.contigs.RAST.CDS.287 or ERR2230130.contigs.RAST.CDS.943 or ERR2230130.contigs.RAST.CDS.587 | -

Genes: ERR2230130.contigs.RAST.CDS.78, ERR2230130.contigs.RAST.CDS.77, ERR2230130.contigs.RAST.CDS.79, ERR2230130.contigs.RAST.CDS.80, ERR2230130.contigs.RAST.CDS.287, ERR2230130.contigs.RAST.CDS.943, ERR2230130.contigs.RAST.CDS.587